# Exopolysaccharide biosynthesis - Pantoea ananatis LMG 5342
KEGG pathway plf00543
Organism: Pantoea ananatis LMG 5342 (Prokaryotes > Bacteria > Enterobacteria > Pantoea)
Genes are placed on KEGG's reference pathway by orthology. The organism may not use every step.
Class: Metabolism > Glycan biosynthesis and metabolism

Extracellular polysaccharides or exopolysaccharides (EPS) are diverse macromolecules synthesized by microorganisms and secreted into the surrounding environment. Major parts of biofilms for bacterial communities are formed by exopolysaccharides, such as colonic acid, alginate, Psl polysaccharide, poly-N-acetyl-glucosamine and vibrio polysaccharide. Other examples of EPSs include amylovoran and stewartan in plant-pathogenic bacteria, as well as industrially used xanthan.

Genes
- cysE (PANA5342_0159): serine O-acetyltransferase [K00640; EC 2.3.1.30]
- wecA1 (PANA5342_1593): undecaprenyl-phosphate alpha-N-acetylglucosaminyl 1-phosphatetransferase [K02851; EC 2.7.8.33, 2.7.8.35]
- wecA3 (PANA5342_4278): undecaprenyl-phosphate alpha-N-acetylglucosaminyl 1-phosphatetransferase [K02851; EC 2.7.8.33, 2.7.8.35]
- wecG (PANA5342_4269): UDP-N-acetyl-D-mannosaminuronic acid transferase [K02852; EC 2.4.1.180]
- wecF (PANA5342_4271): 4-alpha-L-fucosyltransferase WecF [K12582; EC 2.4.1.325]
- exoZ (PANA5342_4058): exopolysaccharide production protein ExoZ [K16568]
- wceB (PANA5342_1584): amylovoran/stewartan biosynthesis glycosyltransferase AmsB/CpsE [K16700; EC 2.4.-.-]
- wceK (PANA5342_1589): colanic acid/amylovoran/stewartan biosynthesis glycosyltransferase WcaL/AmsK/CpsK [K16703; EC 2.4.-.-]
- wceJ (PANA5342_1588): colanic acid/amylovoran biosynthesis protein WcaK/AmsJ [K16710]
- wceM (PANA5342_1585): stewartan biosynthesis galactosyltransferase CpsF [K25958]
